iJN1463_irrev (pnnl/ChatGEM): Cell Envelope Biosynthesis, O antigen Biosynthesis
Organism: Pseudomonas putida KT2440
11 reactions and 13 genes.
The model file names no subsystems; reactions are grouped by the subsystem or pathway that their identifiers have in BiGG, VMH, KEGG or MetaCyc, so a group may be only a fragment of its pathway.

- GDP D rhamnose + Undecaprenyl diphospho N-acetyl-glucosamine => GMP + Rhamnosyl alpha 1 3 N acetyl glucosamine undecaprenyl diphosphate in the cytosol. Alpha D rhamnosyltransferase  WbpZ  Pseudomonas specific, encoded by wbpZ.
- 2 GDP D rhamnose + Rhamnosyl alpha 1 3 N acetyl glucosamine undecaprenyl diphosphate => 3n Rhamnosyl alfa 1 3 N acetyl glucosamine undecaprenyl diphosphate + 2 GMP in the cytosol. Alpha D rhamnosyltransferase  WbpY  Pseudomonas specific, encoded by wbpY.
- UDP-N-acetyl-D-glucosamine => H2O + UDP 2 acetamido 2 6 dideoxy D xylo 4 hexulose in the cytosol. UDP D GlcNAc 4 6 dehydratase, encoded by wbpM.
- H+ + NADH + UDP 2 acetamido 2 6 dideoxy D xylo 4 hexulose => NAD+ + UDP 2 acetamido 2 deoxy D quinovose in the cytosol. UDP 2 acetamido 2 6 dideoxy D xylo 4 hexulose, encoded by wbpV.
- Undecaprenyl phosphate + UDP 2 acetamido 2 deoxy D quinovose => UMP + Undecaprenyl diphospho 2 acetamido 2 deoxy D quinovose in the cytosol. UDP 2 acetamido 2 deoxy D quinovoseundecaprenylphosphate transferase, encoded by wbpL.
- ATP [cytosol] + H2O [cytosol] + Undecaprenyl diphospho 2 acetamido 2 deoxy D quinovose [cytosol] => ADP [cytosol] + H+ [cytosol] + Phosphate [cytosol] + Undecaprenyl diphospho 2 acetamido 2 deoxy D quinovose [periplasm]. O specific antigen  B band  Pputida transport via ABC system  periplasm, encoded by PP_1778 and PP_1779.
- Lipopolysaccharide core Pputida + Undecaprenyl diphospho 2 acetamido 2 deoxy D quinovose => H+ + Lipopolysacharide LPS from P putida KT2440 + Undecaprenyl diphosphate in the periplasm. Pseudomonas LPS O antigen ligase  periplasm, encoded by wzy.
- ATP [cytosol] + H2O [cytosol] + Lipopolysacharide LPS from P putida KT2440 [periplasm] => ADP [cytosol] + H+ [cytosol] + Lipopolysacharide LPS from P putida KT2440 [extracellular space] + Phosphate [cytosol]. P putida exopolysacharide LPS   transport via ABC system  periplasm to extracellular, encoded by PP_0954 and lptB and PP_0955 and PP_0982 and PP_0983.
- Undecaprenyl diphospho 2 acetamido 2 deoxy D quinovose [cytosol] => Undecaprenyl diphospho 2 acetamido 2 deoxy D quinovose [periplasm]. O specific antigen  B band  Pputida transport via flipase, no gene assigned.
- H+ + NADPH + UDP 2 acetamido 2 6 dideoxy D xylo 4 hexulose => NADP+ + UDP 2 acetamido 2 deoxy D quinovose in the cytosol. UDP 2 acetamido 2 6 dideoxy D xylo 4 hexulose, encoded by wbpV.
- Undecaprenyl phosphate + UDPgalactose => Undecaprenyl diphosphate galactose + UMP in the cytosol. Undecaprenol phosphate galactosephosphotransferase, encoded by wbpL.

Genes: PP_1778, PP_1779, wzy, PP_0954, lptB, PP_0955, PP_0982, PP_0983, wbpZ, wbpY, wbpM, wbpL, wbpV